One subsystem of 1795.26 (emmamglass/ProbioticsAndWomensHealth), a genome-scale metabolic model of Mycolicibacterium neoaurum: 12 reactions and 32 genes.
The model file names no subsystems; reactions are grouped by the subsystem or pathway that their identifiers have in BiGG, VMH, KEGG or MetaCyc, so a group may be only a fragment of its pathway.
The model names genes by KEGG entries, such as ret:RHE_PB00125. These are probably homologs, not this organism's own genes.

- Alkanesulfonate + FMNH2 + O2 ⇌ FMN + RCHO + H2O + Sulfite in the cytosol. alkanesulfonate, reduced-FMN:oxygen oxidoreductase (EC 1.14.14.5), encoded by ret:RHE_PB00125 or myn:MyAD_18580 or toq:HCG51_03990 or pam:PANA_1376 or bra:BRADO4512 or ret:RHE_PB00119 or gbe:GbCGDNIH1_2420 or myn:MyAD_10700 or byi:BYI23_B002060 or mmes:MMSR116_28380 or rle:pRL90242 or ava:Ava_0106.
- Sulfite + H2O + 2 Cytochrome c3+ ⇌ Sulfate + 3 H+ + 2 Cytochrome c2+ in the cytosol. Sulfite:ferricytochrome-c oxidoreductase (EC 1.8.2.1), encoded by muz:H4N58_11415 or kqi:F1D05_28535.
- 2 Cytochrome c3+ + H2S ⇌ H+ + S + 2 Cytochrome c2+ in the cytosol. hydrogen-sulfide:flavocytochrome c oxidoreductase (EC 1.8.2.3), encoded by halo:BWR19_14690 or rbn:RBXJA2T_03663.
- H2O + O2 + Sulfite → H2O2 + Sulfate + H+ in the cytosol. Sulfite oxidase (EC 1.8.3.1), encoded by saci:Sinac_1801 or dai:Desaci_1434.
- HCN + H2S2O3 ⇌ Thiocyanate + H+ + Sulfite in the cytosol. thiosulfate:cyanide sulfurtranserase (EC 2.8.1.1), encoded by myn:MyAD_23145 or myn:MyAD_08100 or myn:MyAD_03525 or rop:ROP_30000.
- 6 H+ + Sulfite + 6 Reducedferredoxin ⇌ 3 H2O + H2S + 6 Oxidizedferredoxin in the cytosol. Sulfite Reductase (Ferredoxin) (EC 1.8.7.1), encoded by myn:MyAD_18470.
- 3-phosphoadenylylsulfate + trdrd ⇌ Adenosine 3-5-bisphosphate + H+ + Sulfite + trdox in the cytosol. Phosphoadenylyl-Sulfate Reductase (Thioredoxin) (EC 1.8.4.8), encoded by myn:MyAD_18475.
- 3-phosphoadenylylsulfate + H2O → APS + Phosphate in the cytosol. 3'-Phospho-5'-Adenylyl Sulfate 3'-Phosphohydrolase (EC 3.1.3.7), encoded by myn:MyAD_13860 or myn:MyAD_11250 or rhw:BFN03_11390 or myn:MyAD_19985.
- APS + FADH2 → FAD + AMP + H+ + Sulfite in the cytosol. Amp,Sulfite:Acceptor Oxidoreductase (Adenosine-5'-Phosphosulfate-Forming) (EC 1.8.99.2), encoded by hals:D7D81_17750 or deo:CAY53_05540.
- Methyl sulfide + H2O + mql7 ⇌ DMSO + Menaquinol in the cytosol. dimethyl sulfide:menaquinone oxidoreductase (EC 1.8.5.3), encoded by mmk:MU9_401.
- Decylubiquinone + 2 H2S2O3 ⇌ Decylubiquinol + Tetrathionate in the cytosol. thiosulfate:6-decylubiquinone oxidoreductase (EC 1.8.5.2), encoded by plak:A1s21155_01840.
- H2O + Homocysteine → NH3 + H+ + 2-Oxobutyrate + H2S in the cytosol. L-Homocysteine Hydrogen-Sulfide-Lyase (Deaminating; 2-Oxobutanoate-Forming) (EC 4.4.1.2), no gene assigned.

Genes: muz:H4N58_11415, kqi:F1D05_28535, ret:RHE_PB00125, myn:MyAD_18580, toq:HCG51_03990, pam:PANA_1376, bra:BRADO4512, ret:RHE_PB00119, gbe:GbCGDNIH1_2420, myn:MyAD_10700, byi:BYI23_B002060, mmes:MMSR116_28380, rle:pRL90242, ava:Ava_0106, myn:MyAD_13860, myn:MyAD_11250, rhw:BFN03_11390, myn:MyAD_19985, saci:Sinac_1801, dai:Desaci_1434, myn:MyAD_23145, myn:MyAD_08100, myn:MyAD_03525, rop:ROP_30000, mmk:MU9_401, hals:D7D81_17750, deo:CAY53_05540, plak:A1s21155_01840, halo:BWR19_14690, rbn:RBXJA2T_03663, myn:MyAD_18470, myn:MyAD_18475

Subsystem: Sulfur metabolism